Pre-synaptic neuron GSMM (SchroederLabWSU/ecMMU1868-TPS): Transport, extracellular (part 32 of 37)
Organism: Mus musculus
6163 reactions and 291 genes.

- Adenosine Triphosphate [cytoplasm] + Water [cytoplasm] + 1-Arachidonoyl-Glycero-3-Phosphocholine [cytoplasm] + 0.201567 prot_A0A494B9Z8 [cytoplasm] => Adenosine Diphosphate [cytoplasm] + Proton [cytoplasm] + 1-Arachidonoyl-Glycero-3-Phosphocholine [extracellular] + Orthophosphate [cytoplasm]. Transport of 1-Arachidonoyl-Glycero-3-Phosphocholine, encoded by Atp8b1.
- Adenosine Triphosphate [cytoplasm] + Water [cytoplasm] + 1-Arachidonoyl-Glycero-3-Phosphocholine [cytoplasm] + 0.0149689 prot_E9Q114 [cytoplasm] => Adenosine Diphosphate [cytoplasm] + Proton [cytoplasm] + 1-Arachidonoyl-Glycero-3-Phosphocholine [extracellular] + Orthophosphate [cytoplasm]. Transport of 1-Arachidonoyl-Glycero-3-Phosphocholine, encoded by Atp8b2.
- Adenosine Triphosphate [cytoplasm] + Water [cytoplasm] + 1-Arachidonoyl-Glycero-3-Phosphocholine [cytoplasm] + 10.8387 prot_A0A140LHF0 [cytoplasm] => Adenosine Diphosphate [cytoplasm] + Proton [cytoplasm] + 1-Arachidonoyl-Glycero-3-Phosphocholine [extracellular] + Orthophosphate [cytoplasm]. Transport of 1-Arachidonoyl-Glycero-3-Phosphocholine, encoded by Atp10a.
- Adenosine Triphosphate [cytoplasm] + Water [cytoplasm] + 1-Docosahexaenoylglycerophosphocholine [cytoplasm] + 0.44781 prot_Q3TN75 [cytoplasm] => Adenosine Diphosphate [cytoplasm] + Proton [cytoplasm] + 1-Docosahexaenoylglycerophosphocholine [extracellular] + Orthophosphate [cytoplasm]. Transport of 1-Docosahexaenoylglycerophosphocholine, encoded by Abcb4.
- 1-Docosahexaenoylglycerophosphocholine [extracellular] => 1-Docosahexaenoylglycerophosphocholine [cytoplasm]. Transport of 1-Docosahexaenoylglycerophosphocholine, Vescicular, no gene assigned.
- Adenosine Triphosphate [cytoplasm] + Water [cytoplasm] + 1-Docosahexaenoylglycerophosphocholine [cytoplasm] + 4.99827 prot_Q8BPY1 [cytoplasm] => Adenosine Diphosphate [cytoplasm] + Proton [cytoplasm] + 1-Docosahexaenoylglycerophosphocholine [extracellular] + Orthophosphate [cytoplasm]. Transport of 1-Docosahexaenoylglycerophosphocholine, encoded by Abca1.
- Adenosine Triphosphate [cytoplasm] + Water [cytoplasm] + 1-Docosahexaenoylglycerophosphocholine [cytoplasm] + 0.215897 prot_A0A494B9Z8 [cytoplasm] => Adenosine Diphosphate [cytoplasm] + Proton [cytoplasm] + 1-Docosahexaenoylglycerophosphocholine [extracellular] + Orthophosphate [cytoplasm]. Transport of 1-Docosahexaenoylglycerophosphocholine, encoded by Atp8b1.
- Adenosine Triphosphate [cytoplasm] + Water [cytoplasm] + 1-Docosahexaenoylglycerophosphocholine [cytoplasm] + 0.427574 prot_E9Q114 [cytoplasm] => Adenosine Diphosphate [cytoplasm] + Proton [cytoplasm] + 1-Docosahexaenoylglycerophosphocholine [extracellular] + Orthophosphate [cytoplasm]. Transport of 1-Docosahexaenoylglycerophosphocholine, encoded by Atp8b2.
- Adenosine Triphosphate [cytoplasm] + Water [cytoplasm] + 1-Docosahexaenoylglycerophosphocholine [cytoplasm] + 0.484751 prot_A0A140LHF0 [cytoplasm] => Adenosine Diphosphate [cytoplasm] + Proton [cytoplasm] + 1-Docosahexaenoylglycerophosphocholine [extracellular] + Orthophosphate [cytoplasm]. Transport of 1-Docosahexaenoylglycerophosphocholine, encoded by Atp10a.
- Adenosine Triphosphate [cytoplasm] + Water [cytoplasm] + 1-Eicosadienoylglycerophosphocholine (Delta 11,14) [cytoplasm] + 0.44781 prot_Q3TN75 [cytoplasm] => Adenosine Diphosphate [cytoplasm] + Proton [cytoplasm] + 1-Eicosadienoylglycerophosphocholine (Delta 11,14) [extracellular] + Orthophosphate [cytoplasm]. Transport of 1-Eicosadienoylglycerophosphocholine (Delta 11, 14), encoded by Abcb4.
- 1-Eicosadienoylglycerophosphocholine (Delta 11,14) [extracellular] => 1-Eicosadienoylglycerophosphocholine (Delta 11,14) [cytoplasm]. Transport of 1-Eicosadienoylglycerophosphocholine (Delta 11, 14), Vescicular, no gene assigned.
- Adenosine Triphosphate [cytoplasm] + Water [cytoplasm] + 1-Eicosadienoylglycerophosphocholine (Delta 11,14) [cytoplasm] + 4.99827 prot_Q8BPY1 [cytoplasm] => Adenosine Diphosphate [cytoplasm] + Proton [cytoplasm] + 1-Eicosadienoylglycerophosphocholine (Delta 11,14) [extracellular] + Orthophosphate [cytoplasm]. Transport of 1-Eicosadienoylglycerophosphocholine (Delta 11, 14), encoded by Abca1.
- Adenosine Triphosphate [cytoplasm] + Water [cytoplasm] + 1-Eicosadienoylglycerophosphocholine (Delta 11,14) [cytoplasm] + 0.215897 prot_A0A494B9Z8 [cytoplasm] => Adenosine Diphosphate [cytoplasm] + Proton [cytoplasm] + 1-Eicosadienoylglycerophosphocholine (Delta 11,14) [extracellular] + Orthophosphate [cytoplasm]. Transport of 1-Eicosadienoylglycerophosphocholine (Delta 11, 14), encoded by Atp8b1.
- Adenosine Triphosphate [cytoplasm] + Water [cytoplasm] + 1-Eicosadienoylglycerophosphocholine (Delta 11,14) [cytoplasm] + 0.427574 prot_E9Q114 [cytoplasm] => Adenosine Diphosphate [cytoplasm] + Proton [cytoplasm] + 1-Eicosadienoylglycerophosphocholine (Delta 11,14) [extracellular] + Orthophosphate [cytoplasm]. Transport of 1-Eicosadienoylglycerophosphocholine (Delta 11, 14), encoded by Atp8b2.
- Adenosine Triphosphate [cytoplasm] + Water [cytoplasm] + 1-Eicosadienoylglycerophosphocholine (Delta 11,14) [cytoplasm] + 0.484751 prot_A0A140LHF0 [cytoplasm] => Adenosine Diphosphate [cytoplasm] + Proton [cytoplasm] + 1-Eicosadienoylglycerophosphocholine (Delta 11,14) [extracellular] + Orthophosphate [cytoplasm]. Transport of 1-Eicosadienoylglycerophosphocholine (Delta 11, 14), encoded by Atp10a.
- Adenosine Triphosphate [cytoplasm] + Water [cytoplasm] + 1-Eicosatrienoylglycerophosphocholine (Delta 11, 14, 17) [cytoplasm] + 0.44781 prot_Q3TN75 [cytoplasm] => Adenosine Diphosphate [cytoplasm] + Proton [cytoplasm] + 1-Eicosatrienoylglycerophosphocholine (Delta 11, 14, 17) [extracellular] + Orthophosphate [cytoplasm]. Transport of 1-Eicosatrienoylglycerophosphocholine (Delta 11, 14, 17), encoded by Abcb4.
- 1-Eicosatrienoylglycerophosphocholine (Delta 11, 14, 17) [extracellular] => 1-Eicosatrienoylglycerophosphocholine (Delta 11, 14, 17) [cytoplasm]. Transport of 1-Eicosatrienoylglycerophosphocholine (Delta 11, 14, 17), Vescicular, no gene assigned.
- Adenosine Triphosphate [cytoplasm] + Water [cytoplasm] + 1-Eicosatrienoylglycerophosphocholine (Delta 11, 14, 17) [cytoplasm] + 4.99827 prot_Q8BPY1 [cytoplasm] => Adenosine Diphosphate [cytoplasm] + Proton [cytoplasm] + 1-Eicosatrienoylglycerophosphocholine (Delta 11, 14, 17) [extracellular] + Orthophosphate [cytoplasm]. Transport of 1-Eicosatrienoylglycerophosphocholine (Delta 11, 14, 17), encoded by Abca1.
- Adenosine Triphosphate [cytoplasm] + Water [cytoplasm] + 1-Eicosatrienoylglycerophosphocholine (Delta 11, 14, 17) [cytoplasm] + 0.215897 prot_A0A494B9Z8 [cytoplasm] => Adenosine Diphosphate [cytoplasm] + Proton [cytoplasm] + 1-Eicosatrienoylglycerophosphocholine (Delta 11, 14, 17) [extracellular] + Orthophosphate [cytoplasm]. Transport of 1-Eicosatrienoylglycerophosphocholine (Delta 11, 14, 17), encoded by Atp8b1.
- Adenosine Triphosphate [cytoplasm] + Water [cytoplasm] + 1-Eicosatrienoylglycerophosphocholine (Delta 11, 14, 17) [cytoplasm] + 0.427574 prot_E9Q114 [cytoplasm] => Adenosine Diphosphate [cytoplasm] + Proton [cytoplasm] + 1-Eicosatrienoylglycerophosphocholine (Delta 11, 14, 17) [extracellular] + Orthophosphate [cytoplasm]. Transport of 1-Eicosatrienoylglycerophosphocholine (Delta 11, 14, 17), encoded by Atp8b2.
- Adenosine Triphosphate [cytoplasm] + Water [cytoplasm] + 1-Eicosatrienoylglycerophosphocholine (Delta 11, 14, 17) [cytoplasm] + 0.484751 prot_A0A140LHF0 [cytoplasm] => Adenosine Diphosphate [cytoplasm] + Proton [cytoplasm] + 1-Eicosatrienoylglycerophosphocholine (Delta 11, 14, 17) [extracellular] + Orthophosphate [cytoplasm]. Transport of 1-Eicosatrienoylglycerophosphocholine (Delta 11, 14, 17), encoded by Atp10a.
- Adenosine Triphosphate [cytoplasm] + Water [cytoplasm] + 1-Heptadecanoylglycerophosphocholine [cytoplasm] + 5.25585 prot_Q3TN75 [cytoplasm] => Adenosine Diphosphate [cytoplasm] + Proton [cytoplasm] + 1-Heptadecanoylglycerophosphocholine [extracellular] + Orthophosphate [cytoplasm]. Transport of 1-Heptadecanoylglycerophosphocholine, encoded by Abcb4.
- 1-Heptadecanoylglycerophosphocholine [extracellular] => 1-Heptadecanoylglycerophosphocholine [cytoplasm]. Transport of 1-Heptadecanoylglycerophosphocholine, Vescicular, no gene assigned.
- Adenosine Triphosphate [cytoplasm] + Water [cytoplasm] + 1-Heptadecanoylglycerophosphocholine [cytoplasm] + 39.5797 prot_Q8BPY1 [cytoplasm] => Adenosine Diphosphate [cytoplasm] + Proton [cytoplasm] + 1-Heptadecanoylglycerophosphocholine [extracellular] + Orthophosphate [cytoplasm]. Transport of 1-Heptadecanoylglycerophosphocholine, encoded by Abca1.
- Adenosine Triphosphate [cytoplasm] + Water [cytoplasm] + 1-Heptadecanoylglycerophosphocholine [cytoplasm] + 0.358538 prot_A0A494B9Z8 [cytoplasm] => Adenosine Diphosphate [cytoplasm] + Proton [cytoplasm] + 1-Heptadecanoylglycerophosphocholine [extracellular] + Orthophosphate [cytoplasm]. Transport of 1-Heptadecanoylglycerophosphocholine, encoded by Atp8b1.
- Adenosine Triphosphate [cytoplasm] + Water [cytoplasm] + 1-Heptadecanoylglycerophosphocholine [cytoplasm] + 0.0306801 prot_E9Q114 [cytoplasm] => Adenosine Diphosphate [cytoplasm] + Proton [cytoplasm] + 1-Heptadecanoylglycerophosphocholine [extracellular] + Orthophosphate [cytoplasm]. Transport of 1-Heptadecanoylglycerophosphocholine, encoded by Atp8b2.
- Adenosine Triphosphate [cytoplasm] + Water [cytoplasm] + 1-Heptadecanoylglycerophosphocholine [cytoplasm] + 31.3017 prot_A0A140LHF0 [cytoplasm] => Adenosine Diphosphate [cytoplasm] + Proton [cytoplasm] + 1-Heptadecanoylglycerophosphocholine [extracellular] + Orthophosphate [cytoplasm]. Transport of 1-Heptadecanoylglycerophosphocholine, encoded by Atp10a.
- Adenosine Triphosphate [cytoplasm] + Water [cytoplasm] + 1-Linoleoylglycerophosphocholine (Delta 9,12) [cytoplasm] + 0.44781 prot_Q3TN75 [cytoplasm] => Adenosine Diphosphate [cytoplasm] + Proton [cytoplasm] + 1-Linoleoylglycerophosphocholine (Delta 9,12) [extracellular] + Orthophosphate [cytoplasm]. Transport of 1-Linoleoylglycerophosphocholine (Delta 9, 12), encoded by Abcb4.
- 1-Linoleoylglycerophosphocholine (Delta 9,12) [extracellular] => 1-Linoleoylglycerophosphocholine (Delta 9,12) [cytoplasm]. Transport of 1-Linoleoylglycerophosphocholine (Delta 9, 12), Vescicular, no gene assigned.
- Adenosine Triphosphate [cytoplasm] + Water [cytoplasm] + 1-Linoleoylglycerophosphocholine (Delta 9,12) [cytoplasm] + 4.99827 prot_Q8BPY1 [cytoplasm] => Adenosine Diphosphate [cytoplasm] + Proton [cytoplasm] + 1-Linoleoylglycerophosphocholine (Delta 9,12) [extracellular] + Orthophosphate [cytoplasm]. Transport of 1-Linoleoylglycerophosphocholine (Delta 9, 12), encoded by Abca1.
- Adenosine Triphosphate [cytoplasm] + Water [cytoplasm] + 1-Linoleoylglycerophosphocholine (Delta 9,12) [cytoplasm] + 0.215897 prot_A0A494B9Z8 [cytoplasm] => Adenosine Diphosphate [cytoplasm] + Proton [cytoplasm] + 1-Linoleoylglycerophosphocholine (Delta 9,12) [extracellular] + Orthophosphate [cytoplasm]. Transport of 1-Linoleoylglycerophosphocholine (Delta 9, 12), encoded by Atp8b1.
- Adenosine Triphosphate [cytoplasm] + Water [cytoplasm] + 1-Linoleoylglycerophosphocholine (Delta 9,12) [cytoplasm] + 0.427574 prot_E9Q114 [cytoplasm] => Adenosine Diphosphate [cytoplasm] + Proton [cytoplasm] + 1-Linoleoylglycerophosphocholine (Delta 9,12) [extracellular] + Orthophosphate [cytoplasm]. Transport of 1-Linoleoylglycerophosphocholine (Delta 9, 12), encoded by Atp8b2.
- Adenosine Triphosphate [cytoplasm] + Water [cytoplasm] + 1-Linoleoylglycerophosphocholine (Delta 9,12) [cytoplasm] + 0.484751 prot_A0A140LHF0 [cytoplasm] => Adenosine Diphosphate [cytoplasm] + Proton [cytoplasm] + 1-Linoleoylglycerophosphocholine (Delta 9,12) [extracellular] + Orthophosphate [cytoplasm]. Transport of 1-Linoleoylglycerophosphocholine (Delta 9, 12), encoded by Atp10a.
- Adenosine Triphosphate [cytoplasm] + Water [cytoplasm] + 1-Myristoylglycerophosphocholine [cytoplasm] + 5.43956 prot_Q3TN75 [cytoplasm] => Adenosine Diphosphate [cytoplasm] + Proton [cytoplasm] + 1-Myristoylglycerophosphocholine [extracellular] + Orthophosphate [cytoplasm]. Transport of 1-Myristoylglycerophosphocholine, encoded by Abcb4.
- 1-Myristoylglycerophosphocholine [extracellular] => 1-Myristoylglycerophosphocholine [cytoplasm]. Transport of 1-Myristoylglycerophosphocholine, Vescicular, no gene assigned.
- Adenosine Triphosphate [cytoplasm] + Water [cytoplasm] + 1-Myristoylglycerophosphocholine [cytoplasm] + 37.1154 prot_Q8BPY1 [cytoplasm] => Adenosine Diphosphate [cytoplasm] + Proton [cytoplasm] + 1-Myristoylglycerophosphocholine [extracellular] + Orthophosphate [cytoplasm]. Transport of 1-Myristoylglycerophosphocholine, encoded by Abca1.
- Adenosine Triphosphate [cytoplasm] + Water [cytoplasm] + 1-Myristoylglycerophosphocholine [cytoplasm] + 0.349585 prot_A0A494B9Z8 [cytoplasm] => Adenosine Diphosphate [cytoplasm] + Proton [cytoplasm] + 1-Myristoylglycerophosphocholine [extracellular] + Orthophosphate [cytoplasm]. Transport of 1-Myristoylglycerophosphocholine, encoded by Atp8b1.
- Adenosine Triphosphate [cytoplasm] + Water [cytoplasm] + 1-Myristoylglycerophosphocholine [cytoplasm] + 0.0280931 prot_E9Q114 [cytoplasm] => Adenosine Diphosphate [cytoplasm] + Proton [cytoplasm] + 1-Myristoylglycerophosphocholine [extracellular] + Orthophosphate [cytoplasm]. Transport of 1-Myristoylglycerophosphocholine, encoded by Atp8b2.
- Adenosine Triphosphate [cytoplasm] + Water [cytoplasm] + 1-Myristoylglycerophosphocholine [cytoplasm] + 32.1519 prot_A0A140LHF0 [cytoplasm] => Adenosine Diphosphate [cytoplasm] + Proton [cytoplasm] + 1-Myristoylglycerophosphocholine [extracellular] + Orthophosphate [cytoplasm]. Transport of 1-Myristoylglycerophosphocholine, encoded by Atp10a.
- Adenosine Triphosphate [cytoplasm] + Water [cytoplasm] + Lysophosphatidylcholine pool, average acyl composition [cytoplasm] + 0.44781 prot_Q3TN75 [cytoplasm] => Adenosine Diphosphate [cytoplasm] + Proton [cytoplasm] + Lysophosphatidylcholine pool, average acyl composition [extracellular] + Orthophosphate [cytoplasm]. Transport of 1-Pentadecanoylglycerophosphocholine, Sn1-Lpc (15:0), encoded by Abcb4.
- Lysophosphatidylcholine pool, average acyl composition [extracellular] => Lysophosphatidylcholine pool, average acyl composition [cytoplasm]. Transport of 1-Pentadecanoylglycerophosphocholine, Sn1-Lpc (15:0), Vescicular, no gene assigned.
- Adenosine Triphosphate [cytoplasm] + Water [cytoplasm] + Lysophosphatidylcholine pool, average acyl composition [cytoplasm] + 4.99827 prot_Q8BPY1 [cytoplasm] => Adenosine Diphosphate [cytoplasm] + Proton [cytoplasm] + Lysophosphatidylcholine pool, average acyl composition [extracellular] + Orthophosphate [cytoplasm]. Transport of 1-Pentadecanoylglycerophosphocholine, Sn1-Lpc (15:0), encoded by Abca1.
- Adenosine Triphosphate [cytoplasm] + Water [cytoplasm] + Lysophosphatidylcholine pool, average acyl composition [cytoplasm] + 0.215897 prot_A0A494B9Z8 [cytoplasm] => Adenosine Diphosphate [cytoplasm] + Proton [cytoplasm] + Lysophosphatidylcholine pool, average acyl composition [extracellular] + Orthophosphate [cytoplasm]. Transport of 1-Pentadecanoylglycerophosphocholine, Sn1-Lpc (15:0), encoded by Atp8b1.
- Adenosine Triphosphate [cytoplasm] + Water [cytoplasm] + Lysophosphatidylcholine pool, average acyl composition [cytoplasm] + 0.427574 prot_E9Q114 [cytoplasm] => Adenosine Diphosphate [cytoplasm] + Proton [cytoplasm] + Lysophosphatidylcholine pool, average acyl composition [extracellular] + Orthophosphate [cytoplasm]. Transport of 1-Pentadecanoylglycerophosphocholine, Sn1-Lpc (15:0), encoded by Atp8b2.
- Adenosine Triphosphate [cytoplasm] + Water [cytoplasm] + Lysophosphatidylcholine pool, average acyl composition [cytoplasm] + 0.484751 prot_A0A140LHF0 [cytoplasm] => Adenosine Diphosphate [cytoplasm] + Proton [cytoplasm] + Lysophosphatidylcholine pool, average acyl composition [extracellular] + Orthophosphate [cytoplasm]. Transport of 1-Pentadecanoylglycerophosphocholine, Sn1-Lpc (15:0), encoded by Atp10a.
- Adenosine Triphosphate [cytoplasm] + Water [cytoplasm] + 1-Octadeca-Trienoylglycerophosphocholine, Sn1-Lpc (18:3, Delta 6, 9, 12) [cytoplasm] + 0.44781 prot_Q3TN75 [cytoplasm] => Adenosine Diphosphate [cytoplasm] + Proton [cytoplasm] + 1-Octadeca-Trienoylglycerophosphocholine, Sn1-Lpc (18:3, Delta 6, 9, 12) [extracellular] + Orthophosphate [cytoplasm]. Transport of 1-Octadeca-Trienoylglycerophosphocholine, Sn1-Lpc (18:3, Delta 6, 9, 12), encoded by Abcb4.
- 1-Octadeca-Trienoylglycerophosphocholine, Sn1-Lpc (18:3, Delta 6, 9, 12) [extracellular] => 1-Octadeca-Trienoylglycerophosphocholine, Sn1-Lpc (18:3, Delta 6, 9, 12) [cytoplasm]. Transport of 1-Octadeca-Trienoylglycerophosphocholine, Sn1-Lpc (18:3, Delta 6, 9, 12), Vescicular, no gene assigned.
- Adenosine Triphosphate [cytoplasm] + Water [cytoplasm] + 1-Octadeca-Trienoylglycerophosphocholine, Sn1-Lpc (18:3, Delta 6, 9, 12) [cytoplasm] + 4.99827 prot_Q8BPY1 [cytoplasm] => Adenosine Diphosphate [cytoplasm] + Proton [cytoplasm] + 1-Octadeca-Trienoylglycerophosphocholine, Sn1-Lpc (18:3, Delta 6, 9, 12) [extracellular] + Orthophosphate [cytoplasm]. Transport of 1-Octadeca-Trienoylglycerophosphocholine, Sn1-Lpc (18:3, Delta 6, 9, 12), encoded by Abca1.
- Adenosine Triphosphate [cytoplasm] + Water [cytoplasm] + 1-Octadeca-Trienoylglycerophosphocholine, Sn1-Lpc (18:3, Delta 6, 9, 12) [cytoplasm] + 0.215897 prot_A0A494B9Z8 [cytoplasm] => Adenosine Diphosphate [cytoplasm] + Proton [cytoplasm] + 1-Octadeca-Trienoylglycerophosphocholine, Sn1-Lpc (18:3, Delta 6, 9, 12) [extracellular] + Orthophosphate [cytoplasm]. Transport of 1-Octadeca-Trienoylglycerophosphocholine, Sn1-Lpc (18:3, Delta 6, 9, 12), encoded by Atp8b1.
- Adenosine Triphosphate [cytoplasm] + Water [cytoplasm] + 1-Octadeca-Trienoylglycerophosphocholine, Sn1-Lpc (18:3, Delta 6, 9, 12) [cytoplasm] + 0.427574 prot_E9Q114 [cytoplasm] => Adenosine Diphosphate [cytoplasm] + Proton [cytoplasm] + 1-Octadeca-Trienoylglycerophosphocholine, Sn1-Lpc (18:3, Delta 6, 9, 12) [extracellular] + Orthophosphate [cytoplasm]. Transport of 1-Octadeca-Trienoylglycerophosphocholine, Sn1-Lpc (18:3, Delta 6, 9, 12), encoded by Atp8b2.
- Adenosine Triphosphate [cytoplasm] + Water [cytoplasm] + 1-Octadeca-Trienoylglycerophosphocholine, Sn1-Lpc (18:3, Delta 6, 9, 12) [cytoplasm] + 0.484751 prot_A0A140LHF0 [cytoplasm] => Adenosine Diphosphate [cytoplasm] + Proton [cytoplasm] + 1-Octadeca-Trienoylglycerophosphocholine, Sn1-Lpc (18:3, Delta 6, 9, 12) [extracellular] + Orthophosphate [cytoplasm]. Transport of 1-Octadeca-Trienoylglycerophosphocholine, Sn1-Lpc (18:3, Delta 6, 9, 12), encoded by Atp10a.
- Adenosine Triphosphate [cytoplasm] + Water [cytoplasm] + 1-Octadeca-Trienoylglycerophosphocholine, Sn1-Lpc (18:3, Delta 9, 12, 15) [cytoplasm] + 0.44781 prot_Q3TN75 [cytoplasm] => Adenosine Diphosphate [cytoplasm] + Proton [cytoplasm] + 1-Octadeca-Trienoylglycerophosphocholine, Sn1-Lpc (18:3, Delta 9, 12, 15) [extracellular] + Orthophosphate [cytoplasm]. Transport of 1-Octadeca-Trienoylglycerophosphocholine, Sn1-Lpc (18:3, Delta 9, 12, 15), encoded by Abcb4.
- 1-Octadeca-Trienoylglycerophosphocholine, Sn1-Lpc (18:3, Delta 9, 12, 15) [extracellular] => 1-Octadeca-Trienoylglycerophosphocholine, Sn1-Lpc (18:3, Delta 9, 12, 15) [cytoplasm]. Transport of 1-Octadeca-Trienoylglycerophosphocholine, Sn1-Lpc (18:3, Delta 9, 12, 15), Vescicular, no gene assigned.
- Adenosine Triphosphate [cytoplasm] + Water [cytoplasm] + 1-Octadeca-Trienoylglycerophosphocholine, Sn1-Lpc (18:3, Delta 9, 12, 15) [cytoplasm] + 4.99827 prot_Q8BPY1 [cytoplasm] => Adenosine Diphosphate [cytoplasm] + Proton [cytoplasm] + 1-Octadeca-Trienoylglycerophosphocholine, Sn1-Lpc (18:3, Delta 9, 12, 15) [extracellular] + Orthophosphate [cytoplasm]. Transport of 1-Octadeca-Trienoylglycerophosphocholine, Sn1-Lpc (18:3, Delta 9, 12, 15), encoded by Abca1.
- Adenosine Triphosphate [cytoplasm] + Water [cytoplasm] + 1-Octadeca-Trienoylglycerophosphocholine, Sn1-Lpc (18:3, Delta 9, 12, 15) [cytoplasm] + 0.215897 prot_A0A494B9Z8 [cytoplasm] => Adenosine Diphosphate [cytoplasm] + Proton [cytoplasm] + 1-Octadeca-Trienoylglycerophosphocholine, Sn1-Lpc (18:3, Delta 9, 12, 15) [extracellular] + Orthophosphate [cytoplasm]. Transport of 1-Octadeca-Trienoylglycerophosphocholine, Sn1-Lpc (18:3, Delta 9, 12, 15), encoded by Atp8b1.
- Adenosine Triphosphate [cytoplasm] + Water [cytoplasm] + 1-Octadeca-Trienoylglycerophosphocholine, Sn1-Lpc (18:3, Delta 9, 12, 15) [cytoplasm] + 0.427574 prot_E9Q114 [cytoplasm] => Adenosine Diphosphate [cytoplasm] + Proton [cytoplasm] + 1-Octadeca-Trienoylglycerophosphocholine, Sn1-Lpc (18:3, Delta 9, 12, 15) [extracellular] + Orthophosphate [cytoplasm]. Transport of 1-Octadeca-Trienoylglycerophosphocholine, Sn1-Lpc (18:3, Delta 9, 12, 15), encoded by Atp8b2.
- Adenosine Triphosphate [cytoplasm] + Water [cytoplasm] + 1-Octadeca-Trienoylglycerophosphocholine, Sn1-Lpc (18:3, Delta 9, 12, 15) [cytoplasm] + 0.484751 prot_A0A140LHF0 [cytoplasm] => Adenosine Diphosphate [cytoplasm] + Proton [cytoplasm] + 1-Octadeca-Trienoylglycerophosphocholine, Sn1-Lpc (18:3, Delta 9, 12, 15) [extracellular] + Orthophosphate [cytoplasm]. Transport of 1-Octadeca-Trienoylglycerophosphocholine, Sn1-Lpc (18:3, Delta 9, 12, 15), encoded by Atp10a.
- Adenosine Triphosphate [cytoplasm] + Water [cytoplasm] + 1-Nonadecanoylglycerophosphocholine, Sn1-Lpc (19:0) [cytoplasm] + 0.44781 prot_Q3TN75 [cytoplasm] => Adenosine Diphosphate [cytoplasm] + Proton [cytoplasm] + 1-Nonadecanoylglycerophosphocholine, Sn1-Lpc (19:0) [extracellular] + Orthophosphate [cytoplasm]. Transport of 1-NoNADecanoylglycerophosphocholine, Sn1-Lpc (19:0), encoded by Abcb4.
- 1-Nonadecanoylglycerophosphocholine, Sn1-Lpc (19:0) [extracellular] => 1-Nonadecanoylglycerophosphocholine, Sn1-Lpc (19:0) [cytoplasm]. Transport of 1-NoNADecanoylglycerophosphocholine, Sn1-Lpc (19:0), Vescicular, no gene assigned.
- Adenosine Triphosphate [cytoplasm] + Water [cytoplasm] + 1-Nonadecanoylglycerophosphocholine, Sn1-Lpc (19:0) [cytoplasm] + 4.99827 prot_Q8BPY1 [cytoplasm] => Adenosine Diphosphate [cytoplasm] + Proton [cytoplasm] + 1-Nonadecanoylglycerophosphocholine, Sn1-Lpc (19:0) [extracellular] + Orthophosphate [cytoplasm]. Transport of 1-NoNADecanoylglycerophosphocholine, Sn1-Lpc (19:0), encoded by Abca1.
- Adenosine Triphosphate [cytoplasm] + Water [cytoplasm] + 1-Nonadecanoylglycerophosphocholine, Sn1-Lpc (19:0) [cytoplasm] + 0.215897 prot_A0A494B9Z8 [cytoplasm] => Adenosine Diphosphate [cytoplasm] + Proton [cytoplasm] + 1-Nonadecanoylglycerophosphocholine, Sn1-Lpc (19:0) [extracellular] + Orthophosphate [cytoplasm]. Transport of 1-NoNADecanoylglycerophosphocholine, Sn1-Lpc (19:0), encoded by Atp8b1.
- Adenosine Triphosphate [cytoplasm] + Water [cytoplasm] + 1-Nonadecanoylglycerophosphocholine, Sn1-Lpc (19:0) [cytoplasm] + 0.427574 prot_E9Q114 [cytoplasm] => Adenosine Diphosphate [cytoplasm] + Proton [cytoplasm] + 1-Nonadecanoylglycerophosphocholine, Sn1-Lpc (19:0) [extracellular] + Orthophosphate [cytoplasm]. Transport of 1-NoNADecanoylglycerophosphocholine, Sn1-Lpc (19:0), encoded by Atp8b2.
- Adenosine Triphosphate [cytoplasm] + Water [cytoplasm] + 1-Nonadecanoylglycerophosphocholine, Sn1-Lpc (19:0) [cytoplasm] + 0.484751 prot_A0A140LHF0 [cytoplasm] => Adenosine Diphosphate [cytoplasm] + Proton [cytoplasm] + 1-Nonadecanoylglycerophosphocholine, Sn1-Lpc (19:0) [extracellular] + Orthophosphate [cytoplasm]. Transport of 1-NoNADecanoylglycerophosphocholine, Sn1-Lpc (19:0), encoded by Atp10a.
- Adenosine Triphosphate [cytoplasm] + Water [cytoplasm] + 1-Eicosenoylglycerophosphocholine (Delta 11) ,Sn1-Lpc (20:1) [cytoplasm] + 0.44781 prot_Q3TN75 [cytoplasm] => Adenosine Diphosphate [cytoplasm] + Proton [cytoplasm] + 1-Eicosenoylglycerophosphocholine (Delta 11) ,Sn1-Lpc (20:1) [extracellular] + Orthophosphate [cytoplasm]. Transport of 1-Eicosenoylglycerophosphocholine (Delta 11) , Sn1-Lpc (20:1), encoded by Abcb4.
- 1-Eicosenoylglycerophosphocholine (Delta 11) ,Sn1-Lpc (20:1) [extracellular] => 1-Eicosenoylglycerophosphocholine (Delta 11) ,Sn1-Lpc (20:1) [cytoplasm]. Transport of 1-Eicosenoylglycerophosphocholine (Delta 11) , Sn1-Lpc (20:1), Vescicular, no gene assigned.
- Adenosine Triphosphate [cytoplasm] + Water [cytoplasm] + 1-Eicosenoylglycerophosphocholine (Delta 11) ,Sn1-Lpc (20:1) [cytoplasm] + 4.99827 prot_Q8BPY1 [cytoplasm] => Adenosine Diphosphate [cytoplasm] + Proton [cytoplasm] + 1-Eicosenoylglycerophosphocholine (Delta 11) ,Sn1-Lpc (20:1) [extracellular] + Orthophosphate [cytoplasm]. Transport of 1-Eicosenoylglycerophosphocholine (Delta 11) , Sn1-Lpc (20:1), encoded by Abca1.
- Adenosine Triphosphate [cytoplasm] + Water [cytoplasm] + 1-Eicosenoylglycerophosphocholine (Delta 11) ,Sn1-Lpc (20:1) [cytoplasm] + 0.215897 prot_A0A494B9Z8 [cytoplasm] => Adenosine Diphosphate [cytoplasm] + Proton [cytoplasm] + 1-Eicosenoylglycerophosphocholine (Delta 11) ,Sn1-Lpc (20:1) [extracellular] + Orthophosphate [cytoplasm]. Transport of 1-Eicosenoylglycerophosphocholine (Delta 11) , Sn1-Lpc (20:1), encoded by Atp8b1.
- Adenosine Triphosphate [cytoplasm] + Water [cytoplasm] + 1-Eicosenoylglycerophosphocholine (Delta 11) ,Sn1-Lpc (20:1) [cytoplasm] + 0.427574 prot_E9Q114 [cytoplasm] => Adenosine Diphosphate [cytoplasm] + Proton [cytoplasm] + 1-Eicosenoylglycerophosphocholine (Delta 11) ,Sn1-Lpc (20:1) [extracellular] + Orthophosphate [cytoplasm]. Transport of 1-Eicosenoylglycerophosphocholine (Delta 11) , Sn1-Lpc (20:1), encoded by Atp8b2.
- Adenosine Triphosphate [cytoplasm] + Water [cytoplasm] + 1-Eicosenoylglycerophosphocholine (Delta 11) ,Sn1-Lpc (20:1) [cytoplasm] + 0.484751 prot_A0A140LHF0 [cytoplasm] => Adenosine Diphosphate [cytoplasm] + Proton [cytoplasm] + 1-Eicosenoylglycerophosphocholine (Delta 11) ,Sn1-Lpc (20:1) [extracellular] + Orthophosphate [cytoplasm]. Transport of 1-Eicosenoylglycerophosphocholine (Delta 11) , Sn1-Lpc (20:1), encoded by Atp10a.
- Adenosine Triphosphate [cytoplasm] + Water [cytoplasm] + 1-Dihomo-Linolenoylglycerophosphocholine (20:3, Delta 8, 11, 14), Lysopc A C20:3 [cytoplasm] + 0.44781 prot_Q3TN75 [cytoplasm] => Adenosine Diphosphate [cytoplasm] + Proton [cytoplasm] + 1-Dihomo-Linolenoylglycerophosphocholine (20:3, Delta 8, 11, 14), Lysopc A C20:3 [extracellular] + Orthophosphate [cytoplasm]. Transport of 1-Dihomo-Linolenoylglycerophosphocholine (20:3, Delta 8, 11, 14), Lysopc A C20:3, encoded by Abcb4.
- 1-Dihomo-Linolenoylglycerophosphocholine (20:3, Delta 8, 11, 14), Lysopc A C20:3 [extracellular] => 1-Dihomo-Linolenoylglycerophosphocholine (20:3, Delta 8, 11, 14), Lysopc A C20:3 [cytoplasm]. Transport of 1-Dihomo-Linolenoylglycerophosphocholine (20:3, Delta 8, 11, 14), Lysopc A C20:3, Vescicular, no gene assigned.
- Adenosine Triphosphate [cytoplasm] + Water [cytoplasm] + 1-Dihomo-Linolenoylglycerophosphocholine (20:3, Delta 8, 11, 14), Lysopc A C20:3 [cytoplasm] + 4.99827 prot_Q8BPY1 [cytoplasm] => Adenosine Diphosphate [cytoplasm] + Proton [cytoplasm] + 1-Dihomo-Linolenoylglycerophosphocholine (20:3, Delta 8, 11, 14), Lysopc A C20:3 [extracellular] + Orthophosphate [cytoplasm]. Transport of 1-Dihomo-Linolenoylglycerophosphocholine (20:3, Delta 8, 11, 14), Lysopc A C20:3, encoded by Abca1.
- Adenosine Triphosphate [cytoplasm] + Water [cytoplasm] + 1-Dihomo-Linolenoylglycerophosphocholine (20:3, Delta 8, 11, 14), Lysopc A C20:3 [cytoplasm] + 0.215897 prot_A0A494B9Z8 [cytoplasm] => Adenosine Diphosphate [cytoplasm] + Proton [cytoplasm] + 1-Dihomo-Linolenoylglycerophosphocholine (20:3, Delta 8, 11, 14), Lysopc A C20:3 [extracellular] + Orthophosphate [cytoplasm]. Transport of 1-Dihomo-Linolenoylglycerophosphocholine (20:3, Delta 8, 11, 14), Lysopc A C20:3, encoded by Atp8b1.
- Adenosine Triphosphate [cytoplasm] + Water [cytoplasm] + 1-Dihomo-Linolenoylglycerophosphocholine (20:3, Delta 8, 11, 14), Lysopc A C20:3 [cytoplasm] + 0.427574 prot_E9Q114 [cytoplasm] => Adenosine Diphosphate [cytoplasm] + Proton [cytoplasm] + 1-Dihomo-Linolenoylglycerophosphocholine (20:3, Delta 8, 11, 14), Lysopc A C20:3 [extracellular] + Orthophosphate [cytoplasm]. Transport of 1-Dihomo-Linolenoylglycerophosphocholine (20:3, Delta 8, 11, 14), Lysopc A C20:3, encoded by Atp8b2.
- Adenosine Triphosphate [cytoplasm] + Water [cytoplasm] + 1-Dihomo-Linolenoylglycerophosphocholine (20:3, Delta 8, 11, 14), Lysopc A C20:3 [cytoplasm] + 0.484751 prot_A0A140LHF0 [cytoplasm] => Adenosine Diphosphate [cytoplasm] + Proton [cytoplasm] + 1-Dihomo-Linolenoylglycerophosphocholine (20:3, Delta 8, 11, 14), Lysopc A C20:3 [extracellular] + Orthophosphate [cytoplasm]. Transport of 1-Dihomo-Linolenoylglycerophosphocholine (20:3, Delta 8, 11, 14), Lysopc A C20:3, encoded by Atp10a.
- Adenosine Triphosphate [cytoplasm] + Water [cytoplasm] + 1-Eicosatetraenoylglycerophosphocholine (Delta 8, 11, 14, 17), Sn1-Lpc (20:4) [cytoplasm] + 0.44781 prot_Q3TN75 [cytoplasm] => Adenosine Diphosphate [cytoplasm] + Proton [cytoplasm] + 1-Eicosatetraenoylglycerophosphocholine (Delta 8, 11, 14, 17), Sn1-Lpc (20:4) [extracellular] + Orthophosphate [cytoplasm]. Transport of 1-Eicosatetraenoylglycerophosphocholine (Delta 8, 11, 14, 17), Sn1-Lpc (20:4), encoded by Abcb4.
- 1-Eicosatetraenoylglycerophosphocholine (Delta 8, 11, 14, 17), Sn1-Lpc (20:4) [extracellular] => 1-Eicosatetraenoylglycerophosphocholine (Delta 8, 11, 14, 17), Sn1-Lpc (20:4) [cytoplasm]. Transport of 1-Eicosatetraenoylglycerophosphocholine (Delta 8, 11, 14, 17), Sn1-Lpc (20:4), Vescicular, no gene assigned.
- Adenosine Triphosphate [cytoplasm] + Water [cytoplasm] + 1-Eicosatetraenoylglycerophosphocholine (Delta 8, 11, 14, 17), Sn1-Lpc (20:4) [cytoplasm] + 4.99827 prot_Q8BPY1 [cytoplasm] => Adenosine Diphosphate [cytoplasm] + Proton [cytoplasm] + 1-Eicosatetraenoylglycerophosphocholine (Delta 8, 11, 14, 17), Sn1-Lpc (20:4) [extracellular] + Orthophosphate [cytoplasm]. Transport of 1-Eicosatetraenoylglycerophosphocholine (Delta 8, 11, 14, 17), Sn1-Lpc (20:4), encoded by Abca1.
- Adenosine Triphosphate [cytoplasm] + Water [cytoplasm] + 1-Eicosatetraenoylglycerophosphocholine (Delta 8, 11, 14, 17), Sn1-Lpc (20:4) [cytoplasm] + 0.215897 prot_A0A494B9Z8 [cytoplasm] => Adenosine Diphosphate [cytoplasm] + Proton [cytoplasm] + 1-Eicosatetraenoylglycerophosphocholine (Delta 8, 11, 14, 17), Sn1-Lpc (20:4) [extracellular] + Orthophosphate [cytoplasm]. Transport of 1-Eicosatetraenoylglycerophosphocholine (Delta 8, 11, 14, 17), Sn1-Lpc (20:4), encoded by Atp8b1.
- Adenosine Triphosphate [cytoplasm] + Water [cytoplasm] + 1-Eicosatetraenoylglycerophosphocholine (Delta 8, 11, 14, 17), Sn1-Lpc (20:4) [cytoplasm] + 0.427574 prot_E9Q114 [cytoplasm] => Adenosine Diphosphate [cytoplasm] + Proton [cytoplasm] + 1-Eicosatetraenoylglycerophosphocholine (Delta 8, 11, 14, 17), Sn1-Lpc (20:4) [extracellular] + Orthophosphate [cytoplasm]. Transport of 1-Eicosatetraenoylglycerophosphocholine (Delta 8, 11, 14, 17), Sn1-Lpc (20:4), encoded by Atp8b2.
- Adenosine Triphosphate [cytoplasm] + Water [cytoplasm] + 1-Eicosatetraenoylglycerophosphocholine (Delta 8, 11, 14, 17), Sn1-Lpc (20:4) [cytoplasm] + 0.484751 prot_A0A140LHF0 [cytoplasm] => Adenosine Diphosphate [cytoplasm] + Proton [cytoplasm] + 1-Eicosatetraenoylglycerophosphocholine (Delta 8, 11, 14, 17), Sn1-Lpc (20:4) [extracellular] + Orthophosphate [cytoplasm]. Transport of 1-Eicosatetraenoylglycerophosphocholine (Delta 8, 11, 14, 17), Sn1-Lpc (20:4), encoded by Atp10a.
- Adenosine Triphosphate [cytoplasm] + Water [cytoplasm] + 1-Eicosapentenoylglycerophosphocholine (Delta 5, 8, 11, 14, 17), Sn1-Lpc (20:5) [cytoplasm] + 0.44781 prot_Q3TN75 [cytoplasm] => Adenosine Diphosphate [cytoplasm] + Proton [cytoplasm] + 1-Eicosapentenoylglycerophosphocholine (Delta 5, 8, 11, 14, 17), Sn1-Lpc (20:5) [extracellular] + Orthophosphate [cytoplasm]. Transport of 1-Eicosapentenoylglycerophosphocholine (Delta 5, 8, 11, 14, 17), Sn1-Lpc (20:5), encoded by Abcb4.
- 1-Eicosapentenoylglycerophosphocholine (Delta 5, 8, 11, 14, 17), Sn1-Lpc (20:5) [extracellular] => 1-Eicosapentenoylglycerophosphocholine (Delta 5, 8, 11, 14, 17), Sn1-Lpc (20:5) [cytoplasm]. Transport of 1-Eicosapentenoylglycerophosphocholine (Delta 5, 8, 11, 14, 17), Sn1-Lpc (20:5), Vescicular, no gene assigned.
- Adenosine Triphosphate [cytoplasm] + Water [cytoplasm] + 1-Eicosapentenoylglycerophosphocholine (Delta 5, 8, 11, 14, 17), Sn1-Lpc (20:5) [cytoplasm] + 4.99827 prot_Q8BPY1 [cytoplasm] => Adenosine Diphosphate [cytoplasm] + Proton [cytoplasm] + 1-Eicosapentenoylglycerophosphocholine (Delta 5, 8, 11, 14, 17), Sn1-Lpc (20:5) [extracellular] + Orthophosphate [cytoplasm]. Transport of 1-Eicosapentenoylglycerophosphocholine (Delta 5, 8, 11, 14, 17), Sn1-Lpc (20:5), encoded by Abca1.
- Adenosine Triphosphate [cytoplasm] + Water [cytoplasm] + 1-Eicosapentenoylglycerophosphocholine (Delta 5, 8, 11, 14, 17), Sn1-Lpc (20:5) [cytoplasm] + 0.215897 prot_A0A494B9Z8 [cytoplasm] => Adenosine Diphosphate [cytoplasm] + Proton [cytoplasm] + 1-Eicosapentenoylglycerophosphocholine (Delta 5, 8, 11, 14, 17), Sn1-Lpc (20:5) [extracellular] + Orthophosphate [cytoplasm]. Transport of 1-Eicosapentenoylglycerophosphocholine (Delta 5, 8, 11, 14, 17), Sn1-Lpc (20:5), encoded by Atp8b1.
- Adenosine Triphosphate [cytoplasm] + Water [cytoplasm] + 1-Eicosapentenoylglycerophosphocholine (Delta 5, 8, 11, 14, 17), Sn1-Lpc (20:5) [cytoplasm] + 0.427574 prot_E9Q114 [cytoplasm] => Adenosine Diphosphate [cytoplasm] + Proton [cytoplasm] + 1-Eicosapentenoylglycerophosphocholine (Delta 5, 8, 11, 14, 17), Sn1-Lpc (20:5) [extracellular] + Orthophosphate [cytoplasm]. Transport of 1-Eicosapentenoylglycerophosphocholine (Delta 5, 8, 11, 14, 17), Sn1-Lpc (20:5), encoded by Atp8b2.
- Adenosine Triphosphate [cytoplasm] + Water [cytoplasm] + 1-Eicosapentenoylglycerophosphocholine (Delta 5, 8, 11, 14, 17), Sn1-Lpc (20:5) [cytoplasm] + 0.484751 prot_A0A140LHF0 [cytoplasm] => Adenosine Diphosphate [cytoplasm] + Proton [cytoplasm] + 1-Eicosapentenoylglycerophosphocholine (Delta 5, 8, 11, 14, 17), Sn1-Lpc (20:5) [extracellular] + Orthophosphate [cytoplasm]. Transport of 1-Eicosapentenoylglycerophosphocholine (Delta 5, 8, 11, 14, 17), Sn1-Lpc (20:5), encoded by Atp10a.
- Adenosine Triphosphate [cytoplasm] + Water [cytoplasm] + 1-Docosatetraenoylglycerophosphocholine (Delta 7, 10, 13, 16), Sn1-Lpc (22:4) [cytoplasm] + 0.44781 prot_Q3TN75 [cytoplasm] => Adenosine Diphosphate [cytoplasm] + Proton [cytoplasm] + 1-Docosatetraenoylglycerophosphocholine (Delta 7, 10, 13, 16), Sn1-Lpc (22:4) [extracellular] + Orthophosphate [cytoplasm]. Transport of 1-Docosatetraenoylglycerophosphocholine (Delta 7, 10, 13, 16), Sn1-Lpc (22:4), encoded by Abcb4.
- 1-Docosatetraenoylglycerophosphocholine (Delta 7, 10, 13, 16), Sn1-Lpc (22:4) [extracellular] => 1-Docosatetraenoylglycerophosphocholine (Delta 7, 10, 13, 16), Sn1-Lpc (22:4) [cytoplasm]. Transport of 1-Docosatetraenoylglycerophosphocholine (Delta 7, 10, 13, 16), Sn1-Lpc (22:4), Vescicular, no gene assigned.
- Adenosine Triphosphate [cytoplasm] + Water [cytoplasm] + 1-Docosatetraenoylglycerophosphocholine (Delta 7, 10, 13, 16), Sn1-Lpc (22:4) [cytoplasm] + 4.99827 prot_Q8BPY1 [cytoplasm] => Adenosine Diphosphate [cytoplasm] + Proton [cytoplasm] + 1-Docosatetraenoylglycerophosphocholine (Delta 7, 10, 13, 16), Sn1-Lpc (22:4) [extracellular] + Orthophosphate [cytoplasm]. Transport of 1-Docosatetraenoylglycerophosphocholine (Delta 7, 10, 13, 16), Sn1-Lpc (22:4), encoded by Abca1.
- Adenosine Triphosphate [cytoplasm] + Water [cytoplasm] + 1-Docosatetraenoylglycerophosphocholine (Delta 7, 10, 13, 16), Sn1-Lpc (22:4) [cytoplasm] + 0.215897 prot_A0A494B9Z8 [cytoplasm] => Adenosine Diphosphate [cytoplasm] + Proton [cytoplasm] + 1-Docosatetraenoylglycerophosphocholine (Delta 7, 10, 13, 16), Sn1-Lpc (22:4) [extracellular] + Orthophosphate [cytoplasm]. Transport of 1-Docosatetraenoylglycerophosphocholine (Delta 7, 10, 13, 16), Sn1-Lpc (22:4), encoded by Atp8b1.
- Adenosine Triphosphate [cytoplasm] + Water [cytoplasm] + 1-Docosatetraenoylglycerophosphocholine (Delta 7, 10, 13, 16), Sn1-Lpc (22:4) [cytoplasm] + 0.427574 prot_E9Q114 [cytoplasm] => Adenosine Diphosphate [cytoplasm] + Proton [cytoplasm] + 1-Docosatetraenoylglycerophosphocholine (Delta 7, 10, 13, 16), Sn1-Lpc (22:4) [extracellular] + Orthophosphate [cytoplasm]. Transport of 1-Docosatetraenoylglycerophosphocholine (Delta 7, 10, 13, 16), Sn1-Lpc (22:4), encoded by Atp8b2.
- Adenosine Triphosphate [cytoplasm] + Water [cytoplasm] + 1-Docosatetraenoylglycerophosphocholine (Delta 7, 10, 13, 16), Sn1-Lpc (22:4) [cytoplasm] + 0.484751 prot_A0A140LHF0 [cytoplasm] => Adenosine Diphosphate [cytoplasm] + Proton [cytoplasm] + 1-Docosatetraenoylglycerophosphocholine (Delta 7, 10, 13, 16), Sn1-Lpc (22:4) [extracellular] + Orthophosphate [cytoplasm]. Transport of 1-Docosatetraenoylglycerophosphocholine (Delta 7, 10, 13, 16), Sn1-Lpc (22:4), encoded by Atp10a.
- Adenosine Triphosphate [cytoplasm] + Water [cytoplasm] + 1-Docosapentenoylglycerophosphocholine (Delta 4, 7, 10, 13, 16), Sn1-Lpc (22:5)-W6 [cytoplasm] + 0.44781 prot_Q3TN75 [cytoplasm] => Adenosine Diphosphate [cytoplasm] + Proton [cytoplasm] + 1-Docosapentenoylglycerophosphocholine (Delta 4, 7, 10, 13, 16), Sn1-Lpc (22:5)-W6 [extracellular] + Orthophosphate [cytoplasm]. Transport of 1-Docosapentenoylglycerophosphocholine (Delta 4, 7, 10, 13, 16), Sn1-Lpc (22:5)-W6, encoded by Abcb4.